One subsystem of Pseudomonas_aeruginosa_S86968_SEED_model (liaochen1988/Source_code_for_Pseudomonas_Metabolomics_Paper), a genome-scale metabolic model of Pseudomonas aeruginosa: 35 reactions and 48 genes.
The model file names no subsystems; reactions are grouped by the subsystem or pathway that their identifiers have in BiGG, VMH, KEGG or MetaCyc, so a group may be only a fragment of its pathway.

- trans-4-Hydroxy-L-proline ⇌ cis-4-Hydroxy-D-proline in the cytosol_0. trans-4-Hydroxy-L-proline 2-epimerase (EC 5.1.1.8), encoded by fig|287.6631.peg.4176.
- O2 + cis-4-Hydroxy-D-proline → H2O2 + H+ + 1-Pyrroline-4-hydroxy-2-carboxylate in the cytosol_0. cis-4-Hydroxy-D-proline:oxygen oxidoreductase (deaminating) (EC 1.4.3.3), encoded by fig|287.6631.peg.4177.
- H2O + H+ + Creatinine ⇌ NH3 + N-Methylhydantoin in the cytosol_0. Creatinine iminohydrolase (EC 3.5.4.1, 3.5.4.21), encoded by fig|287.6631.peg.988 or fig|287.6631.peg.995.
- NH3 + 2,5-Dioxopentanoate → H2O + H+ + 1-Pyrroline-4-hydroxy-2-carboxylate in the cytosol_0. 1-Pyrroline-4-hydroxy-2-carboxylate aminohydrolase (decyclizing) (EC 3.5.4.22), encoded by fig|287.6631.peg.4191 or fig|287.6631.peg.986.
- H2O + NADP + gamma-glutamyl-gamma-butyraldehyde → NADPH + 2 H+ + gamma-Glutamyl-GABA in the cytosol_0. gamma-glutamyl-gamma aminobutyric acid dehydrogenase (EC 1.2.1.-), encoded by fig|287.6631.peg.2011.
- H2O + L-Arginine → NH3 + Citrulline in the cytosol_0. L-Arginine iminohydrolase (EC 3.5.3.6), encoded by fig|287.6631.peg.6108 or fig|287.6631.peg.6108.
- H2O + 4-Guanidinobutanamide → NH3 + 4-Guanidinobutanoate in the cytosol_0. 4-Guanidinobutanamide amidohydrolase (EC 3.5.1.4), encoded by fig|287.6631.peg.1468 or fig|287.6631.peg.1753 or fig|287.6631.peg.1256.
- H2O + 4-Guanidinobutanoate ⇌ Urea + GABA in the cytosol_0. 4-Guanidinobutanoate amidinohydrolase (EC 3.5.3.7), encoded by fig|287.6631.peg.473.
- L-Arginine + GABA ⇌ Ornithine + 4-Guanidinobutanoate in the cytosol_0. L Arginine 4 aminobutanoate amidinotransferase (EC 2.1.4.1), encoded by fig|287.6631.peg.2476.
- L-Glutamate + N-Acetylornithine ⇌ Ornithine + N-Acetyl-L-glutamate in the cytosol_0. N2-Acetyl-L-ornithine:L-glutamate N-acetyltransferase (EC 2.3.1.35), encoded by fig|287.6631.peg.5155.
- Ornithine + H+ → CO2 + Putrescine in the cytosol_0. L ornithine carboxy lyase putrescine forming (EC 4.1.1.17), encoded by fig|287.6631.peg.6219.
- Ornithine ⇌ NH3 + L-Proline in the cytosol_0. L ornithine ammonia lyase cyclizing L proline forming (EC 4.3.1.12), encoded by fig|287.6631.peg.5824 or fig|287.6631.peg.1184.
- NADP + L-Proline ⇌ NADPH + 2 H+ + 1-Pyrroline-5-carboxylate in the cytosol_0. L-Proline:NADP+ 5-oxidoreductase (EC 1.5.1.2), encoded by fig|287.6631.peg.427.
- NAD + L-Proline ⇌ NADH + 2 H+ + 1-Pyrroline-5-carboxylate in the cytosol_0. L-Proline:NAD+ 5-oxidoreductase (EC 1.5.1.2), encoded by fig|287.6631.peg.427.
- L-Proline ⇌ D-Proline in the cytosol_0. proline racemase (EC 5.1.1.4), encoded by fig|287.6631.peg.4176.
- O2 + D-Proline → H2O2 + H+ + 1-Pyrroline-2-carboxylate in the cytosol_0. D-Proline:oxygen oxidoreductase (deaminating) (EC 1.4.3.3), encoded by fig|287.6631.peg.4177.
- H2O + N-Acetylornithine ⇌ Acetate + Ornithine in the cytosol_0. N2-Acetyl-L-ornithine amidohydrolase (EC 3.5.1.14, 3.5.1.16), encoded by fig|287.6631.peg.3743.
- Ornithine + Carbamoylphosphate → Phosphate + H+ + Citrulline in the cytosol_0. Carbamoyl-phosphate:L-ornithine carbamoyltransferase (EC 2.1.3.3), encoded by fig|287.6631.peg.6109 or fig|287.6631.peg.1537.
- L-Arginine + H+ → CO2 + Agmatine in the cytosol_0. L arginine carboxy lyase agmatine forming (EC 4.1.1.19), encoded by fig|287.6631.peg.5753.
- H2O + Agmatine → NH3 + N-Carbamoylputrescine in the cytosol_0. Agmatine iminohydrolase (EC 3.5.3.12), encoded by fig|287.6631.peg.320.
- Carbamoylphosphate + N-Acetylornithine → Phosphate + H+ + N-Acetyl-L-citrulline in the cytosol_0. carbamoyl-phosphate:N2-acetyl-L-ornithine carbamoyltransferase (EC 2.1.3.9), encoded by fig|287.6631.peg.594.
- H2O + NADP + 4-Aminobutanal → NADPH + 2 H+ + GABA in the cytosol_0. 4-Aminobutyraldehyde:NAD+ oxidoreductase (EC 1.2.1.3), encoded by fig|287.6631.peg.793 or fig|287.6631.peg.6327 or fig|287.6631.peg.240 or fig|287.6631.peg.3365 or fig|287.6631.peg.3216 or fig|287.6631.peg.6255 or fig|287.6631.peg.398 or fig|287.6631.peg.1021.
- H2O + NAD + 4-Aminobutanal → NADH + 2 H+ + GABA in the cytosol_0. 4-aminobutanal:NAD+ 1-oxidoreductase (EC 1.2.1.-, 1.2.1.19, 1.2.1.3), encoded by (fig|287.6631.peg.3365 or fig|287.6631.peg.3216 or fig|287.6631.peg.240 or fig|287.6631.peg.793 or fig|287.6631.peg.6327 or fig|287.6631.peg.1021 or fig|287.6631.peg.398 or fig|287.6631.peg.6255) or fig|287.6631.peg.2011.
- H2O + NAD + gamma-glutamyl-gamma-butyraldehyde → NADH + 2 H+ + gamma-Glutamyl-GABA in the cytosol_0. rxn05126 (EC 1.2.1.-), encoded by fig|287.6631.peg.2011.
- 2 H2O + 2 H+ + N2-Succinyl-L-arginine → CO2 + 2 NH3 + N2-Succinyl-L-ornithine in the cytosol_0. N2-succinyl-L-arginine iminohydrolase (decarboxylating) (EC 2.6.1.69, 3.5.3.23), encoded by fig|287.6631.peg.4685 or fig|287.6631.peg.6108.
- 2-Oxoglutarate + N2-Succinyl-L-ornithine ⇌ L-Glutamate + N-Succinyl-L-glutamate 5-semialdehyde in the cytosol_0. N2-succinyl-L-ornithine:2-oxoglutarate 5-aminotransferase (EC 2.6.1.13, 2.6.1.81), encoded by fig|287.6631.peg.4689.
- ATP + L-Glutamate ⇌ ADP + L-Glutamyl 5-phosphate in the cytosol_0. ATP:L-glutamate 5-phosphotransferase (EC 2.7.2.11), encoded by fig|287.6631.peg.5426.
- NADPH + H+ + L-Glutamyl 5-phosphate → NADP + Phosphate + L-Glutamate5-semialdehyde in the cytosol_0. L glutamate 5 semialdehyde NADP 5 oxidoreductase phosphorylating (EC 1.2.1.41), encoded by fig|287.6631.peg.1036.
- L-Glutamate5-semialdehyde → H2O + H+ + 1-Pyrroline-5-carboxylate in the cytosol_0. L-glutamate 5-semialdehyde dehydratase (spontaneous), encoded by unknown gene.
- H2O + NAD + L-Glutamate5-semialdehyde → NADH + L-Glutamate + 2 H+ in the cytosol_0. L-Glutamate 5-semialdehyde:NAD+ oxidoreductase (EC 1.2.1.88, 1.5.1.12), encoded by fig|287.6631.peg.4808.
- Acetyl-CoA + L-Glutamate → CoA + H+ + N-Acetyl-L-glutamate in the cytosol_0. Acetyl-CoA:L-glutamate N-acetyltransferase (EC 2.3.1.1), encoded by fig|287.6631.peg.4369 or fig|287.6631.peg.5155 or fig|287.6631.peg.6142.
- H2O + N-Succinyl-L-glutamate ⇌ L-Glutamate + Succinate in the cytosol_0. N-succinyl-L-glutamate amidohydrolase (EC 3.5.1.96), encoded by fig|287.6631.peg.4683 or fig|287.6631.peg.4683.
- H2O + NAD + N-Succinyl-L-glutamate 5-semialdehyde → NADH + 2 H+ + N-Succinyl-L-glutamate in the cytosol_0. N-succinyl-L-glutamate 5-semialdehyde:NAD+ oxidoreductase (EC 1.2.1.-, 1.2.1.71), encoded by fig|287.6631.peg.4686.
- NADPH + H+ + n-acetylglutamyl-phosphate → NADP + Phosphate + 2-Acetamido-5-oxopentanoate in the cytosol_0. N acetyl L glutamate 5 semialdehyde NADP 5 oxidoreductase phosphrylating (EC 1.2.1.38), encoded by fig|287.6631.peg.694.
- H2O + 3 H+ + Allophanate → 2 CO2 + 2 NH3 in the cytosol_0. Urea-1-carboxylate amidohydrolase (EC 3.5.1.54), encoded by (fig|287.6631.peg.3234 or fig|287.6631.peg.537 or fig|287.6631.peg.5267) and (fig|287.6631.peg.3235 or fig|287.6631.peg.5266 or fig|287.6631.peg.538).

Subsystem: Arginine and proline metabolism